One subsystem of The Consensus Genome-Scale Metabolic Model of Yeast (ankueken/concordant_complexes), a genome-scale metabolic model of Saccharomyces cerevisiae S288C: 200 reactions and 22 genes (part 2 of 2).

reaction | equation | compartment | EC | gene rule | PMID
PI 3,5-P2 phosphatase (1-16:0, 2-16:1), cell envelope | H2O + 1-phosphatidyl-1D-myo-inositol 3,5-bisphosphate (1-16:0, 2-16:1) => 2 H+ + 1-phosphatidyl-1D-myo-inositol 3-phosphate (1-16:0, 2-16:1) + phosphate | cell envelope | - | INP52 or INP53 | -
PI 3-P phosphatase (1-16:0, 2-16:1), cell envelope | H2O + 1-phosphatidyl-1D-myo-inositol 3-phosphate (1-16:0, 2-16:1) => 2 H+ + 1-phosphatidyl-1D-myo-inositol (1-16:0, 2-16:1) + phosphate | cell envelope | - | INP52 or INP53 | -
phosphatidylinositol 4-kinase (1-16:0, 2-16:1), cell envelope | H+ + ATP + 1-phosphatidyl-1D-myo-inositol (1-16:0, 2-16:1) => ADP + 1-phosphatidyl-1D-myo-inositol 4-phosphate (1-16:0, 2-16:1) | cell envelope | - | LSB6 or STT4 | -
PI 4-P 5-kinase (1-16:0, 2-16:1), cell envelope | H+ + ATP + 1-phosphatidyl-1D-myo-inositol 4-phosphate (1-16:0, 2-16:1) => ADP + 1-phosphatidyl-1D-myo-inositol 4,5-bisphosphate (1-16:0, 2-16:1) | cell envelope | - | MSS4 | -
PI 4,5-P2 phosphatase (1-16:0, 2-16:1), cell envelope | 1-phosphatidyl-1D-myo-inositol 4,5-bisphosphate (1-16:0, 2-16:1) + H2O => 2 H+ + 1-phosphatidyl-1D-myo-inositol 4-phosphate (1-16:0, 2-16:1) + phosphate | cell envelope | - | INP51 or INP52 or INP53 | -
PI 4-P phosphatase (1-16:0, 2-16:1), cell envelope | 1-phosphatidyl-1D-myo-inositol 4-phosphate (1-16:0, 2-16:1) + H2O => 2 H+ + 1-phosphatidyl-1D-myo-inositol (1-16:0, 2-16:1) + phosphate | cell envelope | - | INP52 or INP53 | -
PI 3,5-P2 phosphatase (1-16:1, 2-16:1), cell envelope | H2O + 1-phosphatidyl-1D-myo-inositol 3,5-bisphosphate (1-16:1, 2-16:1) => 2 H+ + phosphate + 1-phosphatidyl-1D-myo-inositol 3-phosphate (1-16:1, 2-16:1) | cell envelope | - | INP52 or INP53 | -
PI 3-P phosphatase (1-16:1, 2-16:1), cell envelope | H2O + 1-phosphatidyl-1D-myo-inositol 3-phosphate (1-16:1, 2-16:1) => 2 H+ + 1-phosphatidyl-1D-myo-inositol (1-16:1, 2-16:1) + phosphate | cell envelope | - | INP52 or INP53 | -
phosphatidylinositol 4-kinase (1-16:1, 2-16:1), cell envelope | H+ + ATP + 1-phosphatidyl-1D-myo-inositol (1-16:1, 2-16:1) => ADP + 1-phosphatidyl-1D-myo-inositol 4-phosphate (1-16:1, 2-16:1) | cell envelope | - | LSB6 or STT4 | -
PI 4-P 5-kinase (1-16:1, 2-16:1), cell envelope | H+ + ATP + 1-phosphatidyl-1D-myo-inositol 4-phosphate (1-16:1, 2-16:1) => ADP + 1-phosphatidyl-1D-myo-inositol 4,5-bisphosphate (1-16:1, 2-16:1) | cell envelope | - | MSS4 | -
PI 4,5-P2 phosphatase (1-16:1, 2-16:1), cell envelope | 1-phosphatidyl-1D-myo-inositol 4,5-bisphosphate (1-16:1, 2-16:1) + H2O => 2 H+ + 1-phosphatidyl-1D-myo-inositol 4-phosphate (1-16:1, 2-16:1) + phosphate | cell envelope | - | INP51 or INP52 or INP53 | -
PI 4-P phosphatase (1-16:1, 2-16:1), cell envelope | 1-phosphatidyl-1D-myo-inositol 4-phosphate (1-16:1, 2-16:1) + H2O => 2 H+ + 1-phosphatidyl-1D-myo-inositol (1-16:1, 2-16:1) + phosphate | cell envelope | - | INP52 or INP53 | -
PI 3,5-P2 phosphatase (1-18:0, 2-16:1), cell envelope | H2O + 1-phosphatidyl-1D-myo-inositol 3,5-bisphosphate (1-18:0, 2-16:1) => 2 H+ + phosphate + 1-phosphatidyl-1D-myo-inositol 3-phosphate (1-18:0, 2-16:1) | cell envelope | - | INP52 or INP53 | -
PI 3-P phosphatase (1-18:0, 2-16:1), cell envelope | H2O + 1-phosphatidyl-1D-myo-inositol 3-phosphate (1-18:0, 2-16:1) => 2 H+ + 1-phosphatidyl-1D-myo-inositol (1-18:0, 2-16:1) + phosphate | cell envelope | - | INP52 or INP53 | -
phosphatidylinositol 4-kinase (1-18:0, 2-16:1), cell envelope | H+ + ATP + 1-phosphatidyl-1D-myo-inositol (1-18:0, 2-16:1) => ADP + 1-phosphatidyl-1D-myo-inositol 4-phosphate (1-18:0, 2-16:1) | cell envelope | - | LSB6 or STT4 | -
PI 4-P 5-kinase (1-18:0, 2-16:1), cell envelope | H+ + ATP + 1-phosphatidyl-1D-myo-inositol 4-phosphate (1-18:0, 2-16:1) => ADP + 1-phosphatidyl-1D-myo-inositol 4,5-bisphosphate (1-18:0, 2-16:1) | cell envelope | - | MSS4 | -
PI 4,5-P2 phosphatase (1-18:0, 2-16:1), cell envelope | 1-phosphatidyl-1D-myo-inositol 4,5-bisphosphate (1-18:0, 2-16:1) + H2O => 2 H+ + 1-phosphatidyl-1D-myo-inositol 4-phosphate (1-18:0, 2-16:1) + phosphate | cell envelope | - | INP51 or INP52 or INP53 | -
PI 4-P phosphatase (1-18:0, 2-16:1), cell envelope | 1-phosphatidyl-1D-myo-inositol 4-phosphate (1-18:0, 2-16:1) + H2O => 2 H+ + 1-phosphatidyl-1D-myo-inositol (1-18:0, 2-16:1) + phosphate | cell envelope | - | INP52 or INP53 | -
PI 3,5-P2 phosphatase (1-18:1, 2-16:1), cell envelope | H2O + 1-phosphatidyl-1D-myo-inositol 3,5-bisphosphate (1-18:1, 2-16:1) => 2 H+ + phosphate + 1-phosphatidyl-1D-myo-inositol 3-phosphate (1-18:1, 2-16:1) | cell envelope | - | INP52 or INP53 | -
PI 3-P phosphatase (1-18:1, 2-16:1), cell envelope | H2O + 1-phosphatidyl-1D-myo-inositol 3-phosphate (1-18:1, 2-16:1) => 2 H+ + 1-phosphatidyl-1D-myo-inositol (1-18:1, 2-16:1) + phosphate | cell envelope | - | INP52 or INP53 | -
phosphatidylinositol 4-kinase (1-18:1, 2-16:1), cell envelope | H+ + ATP + 1-phosphatidyl-1D-myo-inositol (1-18:1, 2-16:1) => ADP + 1-phosphatidyl-1D-myo-inositol 4-phosphate (1-18:1, 2-16:1) | cell envelope | - | LSB6 or STT4 | -
PI 4-P 5-kinase (1-18:1, 2-16:1), cell envelope | H+ + ATP + 1-phosphatidyl-1D-myo-inositol 4-phosphate (1-18:1, 2-16:1) => ADP + 1-phosphatidyl-1D-myo-inositol 4,5-bisphosphate (1-18:1, 2-16:1) | cell envelope | - | MSS4 | -
PI 4,5-P2 phosphatase (1-18:1, 2-16:1), cell envelope | 1-phosphatidyl-1D-myo-inositol 4,5-bisphosphate (1-18:1, 2-16:1) + H2O => 2 H+ + 1-phosphatidyl-1D-myo-inositol 4-phosphate (1-18:1, 2-16:1) + phosphate | cell envelope | - | INP51 or INP52 or INP53 | -
PI 4-P phosphatase (1-18:1, 2-16:1), cell envelope | 1-phosphatidyl-1D-myo-inositol 4-phosphate (1-18:1, 2-16:1) + H2O => 2 H+ + 1-phosphatidyl-1D-myo-inositol (1-18:1, 2-16:1) + phosphate | cell envelope | - | INP52 or INP53 | -
PI 3,5-P2 phosphatase (1-16:0, 2-18:1), cell envelope | H2O + 1-phosphatidyl-1D-myo-inositol 3,5-bisphosphate (1-16:0, 2-18:1) => 2 H+ + phosphate + 1-phosphatidyl-1D-myo-inositol 3-phosphate (1-16:0, 2-18:1) | cell envelope | - | INP52 or INP53 | -
PI 3-P phosphatase (1-16:0, 2-18:1), cell envelope | H2O + 1-phosphatidyl-1D-myo-inositol 3-phosphate (1-16:0, 2-18:1) => 2 H+ + 1-phosphatidyl-1D-myo-inositol (1-16:0, 2-18:1) + phosphate | cell envelope | - | INP52 or INP53 | -
phosphatidylinositol 4-kinase (1-16:0, 2-18:1), cell envelope | H+ + ATP + 1-phosphatidyl-1D-myo-inositol (1-16:0, 2-18:1) => ADP + 1-phosphatidyl-1D-myo-inositol 4-phosphate (1-16:0, 2-18:1) | cell envelope | - | LSB6 or STT4 | -
PI 4-P 5-kinase (1-16:0, 2-18:1), cell envelope | H+ + ATP + 1-phosphatidyl-1D-myo-inositol 4-phosphate (1-16:0, 2-18:1) => ADP + 1-phosphatidyl-1D-myo-inositol 4,5-bisphosphate (1-16:0, 2-18:1) | cell envelope | - | MSS4 | -
PI 4,5-P2 phosphatase (1-16:0, 2-18:1), cell envelope | 1-phosphatidyl-1D-myo-inositol 4,5-bisphosphate (1-16:0, 2-18:1) + H2O => 2 H+ + 1-phosphatidyl-1D-myo-inositol 4-phosphate (1-16:0, 2-18:1) + phosphate | cell envelope | - | INP51 or INP52 or INP53 | -
PI 4-P phosphatase (1-16:0, 2-18:1), cell envelope | 1-phosphatidyl-1D-myo-inositol 4-phosphate (1-16:0, 2-18:1) + H2O => 2 H+ + 1-phosphatidyl-1D-myo-inositol (1-16:0, 2-18:1) + phosphate | cell envelope | - | INP52 or INP53 | -
PI 3,5-P2 phosphatase (1-16:1, 2-18:1), cell envelope | H2O + 1-phosphatidyl-1D-myo-inositol 3,5-bisphosphate (1-16:1, 2-18:1) => 2 H+ + phosphate + 1-phosphatidyl-1D-myo-inositol 3-phosphate (1-16:1, 2-18:1) | cell envelope | - | INP52 or INP53 | -
PI 3-P phosphatase (1-16:1, 2-18:1), cell envelope | H2O + 1-phosphatidyl-1D-myo-inositol 3-phosphate (1-16:1, 2-18:1) => 2 H+ + 1-phosphatidyl-1D-myo-inositol (1-16:1, 2-18:1) + phosphate | cell envelope | - | INP52 or INP53 | -
phosphatidylinositol 4-kinase (1-16:1, 2-18:1), cell envelope | H+ + ATP + 1-phosphatidyl-1D-myo-inositol (1-16:1, 2-18:1) => ADP + 1-phosphatidyl-1D-myo-inositol 4-phosphate (1-16:1, 2-18:1) | cell envelope | - | LSB6 or STT4 | -
PI 4-P 5-kinase (1-16:1, 2-18:1), cell envelope | H+ + ATP + 1-phosphatidyl-1D-myo-inositol 4-phosphate (1-16:1, 2-18:1) => ADP + 1-phosphatidyl-1D-myo-inositol 4,5-bisphosphate (1-16:1, 2-18:1) | cell envelope | - | MSS4 | -
PI 4,5-P2 phosphatase (1-16:1, 2-18:1), cell envelope | 1-phosphatidyl-1D-myo-inositol 4,5-bisphosphate (1-16:1, 2-18:1) + H2O => 2 H+ + 1-phosphatidyl-1D-myo-inositol 4-phosphate (1-16:1, 2-18:1) + phosphate | cell envelope | - | INP51 or INP52 or INP53 | -
PI 4-P phosphatase (1-16:1, 2-18:1), cell envelope | 1-phosphatidyl-1D-myo-inositol 4-phosphate (1-16:1, 2-18:1) + H2O => 2 H+ + 1-phosphatidyl-1D-myo-inositol (1-16:1, 2-18:1) + phosphate | cell envelope | - | INP52 or INP53 | -
PI 3,5-P2 phosphatase (1-18:0, 2-18:1), cell envelope | H2O + 1-phosphatidyl-1D-myo-inositol 3,5-bisphosphate (1-18:0, 2-18:1) => 2 H+ + phosphate + 1-phosphatidyl-1D-myo-inositol 3-phosphate (1-18:0, 2-18:1) | cell envelope | - | INP52 or INP53 | -
PI 3-P phosphatase (1-18:0, 2-18:1), cell envelope | H2O + 1-phosphatidyl-1D-myo-inositol 3-phosphate (1-18:0, 2-18:1) => 2 H+ + 1-phosphatidyl-1D-myo-inositol (1-18:0, 2-18:1) + phosphate | cell envelope | - | INP52 or INP53 | -
phosphatidylinositol 4-kinase (1-18:0, 2-18:1), cell envelope | H+ + ATP + 1-phosphatidyl-1D-myo-inositol (1-18:0, 2-18:1) => ADP + 1-phosphatidyl-1D-myo-inositol 4-phosphate (1-18:0, 2-18:1) | cell envelope | - | LSB6 or STT4 | -
PI 4-P 5-kinase (1-18:0, 2-18:1), cell envelope | H+ + ATP + 1-phosphatidyl-1D-myo-inositol 4-phosphate (1-18:0, 2-18:1) => ADP + 1-phosphatidyl-1D-myo-inositol 4,5-bisphosphate (1-18:0, 2-18:1) | cell envelope | - | MSS4 | -
PI 4,5-P2 phosphatase (1-18:0, 2-18:1), cell envelope | 1-phosphatidyl-1D-myo-inositol 4,5-bisphosphate (1-18:0, 2-18:1) + H2O => 2 H+ + 1-phosphatidyl-1D-myo-inositol 4-phosphate (1-18:0, 2-18:1) + phosphate | cell envelope | - | INP51 or INP52 or INP53 | -
PI 4-P phosphatase (1-18:0, 2-18:1), cell envelope | 1-phosphatidyl-1D-myo-inositol 4-phosphate (1-18:0, 2-18:1) + H2O => 2 H+ + 1-phosphatidyl-1D-myo-inositol (1-18:0, 2-18:1) + phosphate | cell envelope | - | INP52 or INP53 | -
PI 3,5-P2 phosphatase (1-18:1, 2-18:1), cell envelope | H2O + 1-phosphatidyl-1D-myo-inositol 3,5-bisphosphate (1-18:1, 2-18:1) => 2 H+ + phosphate + 1-phosphatidyl-1D-myo-inositol 3-phosphate (1-18:1, 2-18:1) | cell envelope | - | INP52 or INP53 | -
PI 3-P phosphatase (1-18:1, 2-18:1), cell envelope | H2O + 1-phosphatidyl-1D-myo-inositol 3-phosphate (1-18:1, 2-18:1) => 2 H+ + 1-phosphatidyl-1D-myo-inositol (1-18:1, 2-18:1) + phosphate | cell envelope | - | INP52 or INP53 | -
phosphatidylinositol 4-kinase (1-18:1, 2-18:1), cell envelope | H+ + ATP + 1-phosphatidyl-1D-myo-inositol (1-18:1, 2-18:1) => ADP + 1-phosphatidyl-1D-myo-inositol 4-phosphate (1-18:1, 2-18:1) | cell envelope | - | LSB6 or STT4 | -
PI 4-P 5-kinase (1-18:1, 2-18:1), cell envelope | H+ + ATP + 1-phosphatidyl-1D-myo-inositol 4-phosphate (1-18:1, 2-18:1) => ADP + 1-phosphatidyl-1D-myo-inositol 4,5-bisphosphate (1-18:1, 2-18:1) | cell envelope | - | MSS4 | -
PI 4,5-P2 phosphatase (1-18:1, 2-18:1), cell envelope | 1-phosphatidyl-1D-myo-inositol 4,5-bisphosphate (1-18:1, 2-18:1) + H2O => 2 H+ + 1-phosphatidyl-1D-myo-inositol 4-phosphate (1-18:1, 2-18:1) + phosphate | cell envelope | - | INP51 or INP52 or INP53 | -
PI 4-P phosphatase (1-18:1, 2-18:1), cell envelope | 1-phosphatidyl-1D-myo-inositol 4-phosphate (1-18:1, 2-18:1) + H2O => 2 H+ + 1-phosphatidyl-1D-myo-inositol (1-18:1, 2-18:1) + phosphate | cell envelope | - | INP52 or INP53 | -
PI 3,5-P2 phosphatase (1-16:0, 2-16:1), cytoplasm | H2O + 1-phosphatidyl-1D-myo-inositol 3,5-bisphosphate (1-16:0, 2-16:1) => 2 H+ + phosphate + 1-phosphatidyl-1D-myo-inositol 3-phosphate (1-16:0, 2-16:1) | cytoplasm | - | INP52 or INP53 | -
PI 3-P phosphatase (1-16:0, 2-16:1), cytoplasm | H2O + 1-phosphatidyl-1D-myo-inositol 3-phosphate (1-16:0, 2-16:1) => 2 H+ + phosphate + 1-phosphatidyl-1D-myo-inositol (1-16:0, 2-16:1) | cytoplasm | - | YMR1 or INP52 or INP53 | -
PI 3,5-P2 phosphatase (1-16:1, 2-16:1), cytoplasm | H2O + 1-phosphatidyl-1D-myo-inositol 3,5-bisphosphate (1-16:1, 2-16:1) => 2 H+ + phosphate + 1-phosphatidyl-1D-myo-inositol 3-phosphate (1-16:1, 2-16:1) | cytoplasm | - | INP52 or INP53 | -
PI 3-P phosphatase (1-16:1, 2-16:1), cytoplasm | H2O + 1-phosphatidyl-1D-myo-inositol 3-phosphate (1-16:1, 2-16:1) => 2 H+ + phosphate + 1-phosphatidyl-1D-myo-inositol (1-16:1, 2-16:1) | cytoplasm | - | YMR1 or INP52 or INP53 | -
PI 3,5-P2 phosphatase (1-18:0, 2-16:1), cytoplasm | H2O + 1-phosphatidyl-1D-myo-inositol 3,5-bisphosphate (1-18:0, 2-16:1) => 2 H+ + phosphate + 1-phosphatidyl-1D-myo-inositol 3-phosphate (1-18:0, 2-16:1) | cytoplasm | - | INP52 or INP53 | -
PI 3-P phosphatase (1-18:0, 2-16:1), cytoplasm | H2O + 1-phosphatidyl-1D-myo-inositol 3-phosphate (1-18:0, 2-16:1) => 2 H+ + phosphate + 1-phosphatidyl-1D-myo-inositol (1-18:0, 2-16:1) | cytoplasm | - | YMR1 or INP52 or INP53 | -
PI 3,5-P2 phosphatase (1-18:1, 2-16:1), cytoplasm | H2O + 1-phosphatidyl-1D-myo-inositol 3,5-bisphosphate (1-18:1, 2-16:1) => 2 H+ + phosphate + 1-phosphatidyl-1D-myo-inositol 3-phosphate (1-18:1, 2-16:1) | cytoplasm | - | INP52 or INP53 | -
PI 3-P phosphatase (1-18:1, 2-16:1), cytoplasm | H2O + 1-phosphatidyl-1D-myo-inositol 3-phosphate (1-18:1, 2-16:1) => 2 H+ + phosphate + 1-phosphatidyl-1D-myo-inositol (1-18:1, 2-16:1) | cytoplasm | - | YMR1 or INP52 or INP53 | -
PI 3,5-P2 phosphatase (1-16:0, 2-18:1), cytoplasm | H2O + 1-phosphatidyl-1D-myo-inositol 3,5-bisphosphate (1-16:0, 2-18:1) => 2 H+ + phosphate + 1-phosphatidyl-1D-myo-inositol 3-phosphate (1-16:0, 2-18:1) | cytoplasm | - | INP52 or INP53 | -
PI 3-P phosphatase (1-16:0, 2-18:1), cytoplasm | H2O + 1-phosphatidyl-1D-myo-inositol 3-phosphate (1-16:0, 2-18:1) => 2 H+ + phosphate + 1-phosphatidyl-1D-myo-inositol (1-16:0, 2-18:1) | cytoplasm | - | YMR1 or INP52 or INP53 | -
PI 3,5-P2 phosphatase (1-16:1, 2-18:1), cytoplasm | H2O + 1-phosphatidyl-1D-myo-inositol 3,5-bisphosphate (1-16:1, 2-18:1) => 2 H+ + phosphate + 1-phosphatidyl-1D-myo-inositol 3-phosphate (1-16:1, 2-18:1) | cytoplasm | - | INP52 or INP53 | -
PI 3-P phosphatase (1-16:1, 2-18:1), cytoplasm | H2O + 1-phosphatidyl-1D-myo-inositol 3-phosphate (1-16:1, 2-18:1) => 2 H+ + phosphate + 1-phosphatidyl-1D-myo-inositol (1-16:1, 2-18:1) | cytoplasm | - | YMR1 or INP52 or INP53 | -
PI 3,5-P2 phosphatase (1-18:0, 2-18:1), cytoplasm | H2O + 1-phosphatidyl-1D-myo-inositol 3,5-bisphosphate (1-18:0, 2-18:1) => 2 H+ + phosphate + 1-phosphatidyl-1D-myo-inositol 3-phosphate (1-18:0, 2-18:1) | cytoplasm | - | INP52 or INP53 | -
PI 3-P phosphatase (1-18:0, 2-18:1), cytoplasm | H2O + 1-phosphatidyl-1D-myo-inositol 3-phosphate (1-18:0, 2-18:1) => 2 H+ + phosphate + 1-phosphatidyl-1D-myo-inositol (1-18:0, 2-18:1) | cytoplasm | - | YMR1 or INP52 or INP53 | -
PI 3,5-P2 phosphatase (1-18:1, 2-18:1), cytoplasm | H2O + 1-phosphatidyl-1D-myo-inositol 3,5-bisphosphate (1-18:1, 2-18:1) => 2 H+ + phosphate + 1-phosphatidyl-1D-myo-inositol 3-phosphate (1-18:1, 2-18:1) | cytoplasm | - | INP52 or INP53 | -
PI 3-P phosphatase (1-18:1, 2-18:1), cytoplasm | H2O + 1-phosphatidyl-1D-myo-inositol 3-phosphate (1-18:1, 2-18:1) => 2 H+ + phosphate + 1-phosphatidyl-1D-myo-inositol (1-18:1, 2-18:1) | cytoplasm | - | YMR1 or INP52 or INP53 | -
PI 4,5-P2 phosphatase (1-16:0, 2-16:1), cytoplasm | H2O + 1-phosphatidyl-1D-myo-inositol 4,5-bisphosphate (1-16:0, 2-16:1) => 2 H+ + phosphate + 1-phosphatidyl-1D-myo-inositol 4-phosphate (1-16:0, 2-16:1) | cytoplasm | - | INP51 or INP52 or INP53 | -
PI 4-P phosphatase (1-16:0, 2-16:1), cytoplasm | H2O + 1-phosphatidyl-1D-myo-inositol 4-phosphate (1-16:0, 2-16:1) => 2 H+ + phosphate + 1-phosphatidyl-1D-myo-inositol (1-16:0, 2-16:1) | cytoplasm | - | INP52 or INP53 | -
PI 4,5-P2 phosphatase (1-16:1, 2-16:1), cytoplasm | H2O + 1-phosphatidyl-1D-myo-inositol 4,5-bisphosphate (1-16:1, 2-16:1) => 2 H+ + phosphate + 1-phosphatidyl-1D-myo-inositol 4-phosphate (1-16:1, 2-16:1) | cytoplasm | - | INP51 or INP52 or INP53 | -
PI 4-P phosphatase (1-16:1, 2-16:1), cytoplasm | H2O + 1-phosphatidyl-1D-myo-inositol 4-phosphate (1-16:1, 2-16:1) => 2 H+ + phosphate + 1-phosphatidyl-1D-myo-inositol (1-16:1, 2-16:1) | cytoplasm | - | INP52 or INP53 | -
PI 4,5-P2 phosphatase (1-18:0, 2-16:1), cytoplasm | H2O + 1-phosphatidyl-1D-myo-inositol 4,5-bisphosphate (1-18:0, 2-16:1) => 2 H+ + phosphate + 1-phosphatidyl-1D-myo-inositol 4-phosphate (1-18:0, 2-16:1) | cytoplasm | - | INP51 or INP52 or INP53 | -
PI 4-P phosphatase (1-18:0, 2-16:1), cytoplasm | H2O + 1-phosphatidyl-1D-myo-inositol 4-phosphate (1-18:0, 2-16:1) => 2 H+ + phosphate + 1-phosphatidyl-1D-myo-inositol (1-18:0, 2-16:1) | cytoplasm | - | INP52 or INP53 | -
PI 4,5-P2 phosphatase (1-18:1, 2-16:1), cytoplasm | H2O + 1-phosphatidyl-1D-myo-inositol 4,5-bisphosphate (1-18:1, 2-16:1) => 2 H+ + phosphate + 1-phosphatidyl-1D-myo-inositol 4-phosphate (1-18:1, 2-16:1) | cytoplasm | - | INP51 or INP52 or INP53 | -
PI 4-P phosphatase (1-18:1, 2-16:1), cytoplasm | H2O + 1-phosphatidyl-1D-myo-inositol 4-phosphate (1-18:1, 2-16:1) => 2 H+ + phosphate + 1-phosphatidyl-1D-myo-inositol (1-18:1, 2-16:1) | cytoplasm | - | INP52 or INP53 | -
PI 4,5-P2 phosphatase (1-16:0, 2-18:1), cytoplasm | H2O + 1-phosphatidyl-1D-myo-inositol 4,5-bisphosphate (1-16:0, 2-18:1) => 2 H+ + phosphate + 1-phosphatidyl-1D-myo-inositol 4-phosphate (1-16:0, 2-18:1) | cytoplasm | - | INP51 or INP52 or INP53 | -
PI 4-P phosphatase (1-16:0, 2-18:1), cytoplasm | H2O + 1-phosphatidyl-1D-myo-inositol 4-phosphate (1-16:0, 2-18:1) => 2 H+ + phosphate + 1-phosphatidyl-1D-myo-inositol (1-16:0, 2-18:1) | cytoplasm | - | INP52 or INP53 | -
PI 4,5-P2 phosphatase (1-16:1, 2-18:1), cytoplasm | H2O + 1-phosphatidyl-1D-myo-inositol 4,5-bisphosphate (1-16:1, 2-18:1) => 2 H+ + phosphate + 1-phosphatidyl-1D-myo-inositol 4-phosphate (1-16:1, 2-18:1) | cytoplasm | - | INP51 or INP52 or INP53 | -
PI 4-P phosphatase (1-16:1, 2-18:1), cytoplasm | H2O + 1-phosphatidyl-1D-myo-inositol 4-phosphate (1-16:1, 2-18:1) => 2 H+ + phosphate + 1-phosphatidyl-1D-myo-inositol (1-16:1, 2-18:1) | cytoplasm | - | INP52 or INP53 | -
PI 4,5-P2 phosphatase (1-18:0, 2-18:1), cytoplasm | H2O + 1-phosphatidyl-1D-myo-inositol 4,5-bisphosphate (1-18:0, 2-18:1) => 2 H+ + phosphate + 1-phosphatidyl-1D-myo-inositol 4-phosphate (1-18:0, 2-18:1) | cytoplasm | - | INP51 or INP52 or INP53 | -
PI 4-P phosphatase (1-18:0, 2-18:1), cytoplasm | H2O + 1-phosphatidyl-1D-myo-inositol 4-phosphate (1-18:0, 2-18:1) => 2 H+ + phosphate + 1-phosphatidyl-1D-myo-inositol (1-18:0, 2-18:1) | cytoplasm | - | INP52 or INP53 | -
PI 4,5-P2 phosphatase (1-18:1, 2-18:1), cytoplasm | H2O + 1-phosphatidyl-1D-myo-inositol 4,5-bisphosphate (1-18:1, 2-18:1) => 2 H+ + phosphate + 1-phosphatidyl-1D-myo-inositol 4-phosphate (1-18:1, 2-18:1) | cytoplasm | - | INP51 or INP52 or INP53 | -
PI 4-P phosphatase (1-18:1, 2-18:1), cytoplasm | H2O + 1-phosphatidyl-1D-myo-inositol 4-phosphate (1-18:1, 2-18:1) => 2 H+ + phosphate + 1-phosphatidyl-1D-myo-inositol (1-18:1, 2-18:1) | cytoplasm | - | INP52 or INP53 | -
PI 4,5-P2 phosphatase (1-16:0, 2-16:1), ER membrane | H2O + 1-phosphatidyl-1D-myo-inositol 4,5-bisphosphate (1-16:0, 2-16:1) => 2 H+ + phosphate + 1-phosphatidyl-1D-myo-inositol 4-phosphate (1-16:0, 2-16:1) | endoplasmic reticulum membrane | - | INP54 | -
PI 4-P phosphatase (1-16:0, 2-16:1), ER membrane | H2O + 1-phosphatidyl-1D-myo-inositol 4-phosphate (1-16:0, 2-16:1) => 2 H+ + phosphate + 1-phosphatidyl-1D-myo-inositol (1-16:0, 2-16:1) | endoplasmic reticulum membrane | - | SAC1 | -
PI 4,5-P2 phosphatase (1-16:1, 2-16:1), ER membrane | H2O + 1-phosphatidyl-1D-myo-inositol 4,5-bisphosphate (1-16:1, 2-16:1) => 2 H+ + phosphate + 1-phosphatidyl-1D-myo-inositol 4-phosphate (1-16:1, 2-16:1) | endoplasmic reticulum membrane | - | INP54 | -
PI 4-P phosphatase (1-16:1, 2-16:1), ER membrane | H2O + 1-phosphatidyl-1D-myo-inositol 4-phosphate (1-16:1, 2-16:1) => 2 H+ + phosphate + 1-phosphatidyl-1D-myo-inositol (1-16:1, 2-16:1) | endoplasmic reticulum membrane | - | SAC1 | -
PI 4,5-P2 phosphatase (1-18:0, 2-16:1), ER membrane | H2O + 1-phosphatidyl-1D-myo-inositol 4,5-bisphosphate (1-18:0, 2-16:1) => 2 H+ + phosphate + 1-phosphatidyl-1D-myo-inositol 4-phosphate (1-18:0, 2-16:1) | endoplasmic reticulum membrane | - | INP54 | -
PI 4-P phosphatase (1-18:0, 2-16:1), ER membrane | H2O + 1-phosphatidyl-1D-myo-inositol 4-phosphate (1-18:0, 2-16:1) => 2 H+ + phosphate + 1-phosphatidyl-1D-myo-inositol (1-18:0, 2-16:1) | endoplasmic reticulum membrane | - | SAC1 | -
PI 4,5-P2 phosphatase (1-18:1, 2-16:1), ER membrane | H2O + 1-phosphatidyl-1D-myo-inositol 4,5-bisphosphate (1-18:1, 2-16:1) => 2 H+ + phosphate + 1-phosphatidyl-1D-myo-inositol 4-phosphate (1-18:1, 2-16:1) | endoplasmic reticulum membrane | - | INP54 | -
PI 4-P phosphatase (1-18:1, 2-16:1), ER membrane | H2O + 1-phosphatidyl-1D-myo-inositol 4-phosphate (1-18:1, 2-16:1) => 2 H+ + phosphate + 1-phosphatidyl-1D-myo-inositol (1-18:1, 2-16:1) | endoplasmic reticulum membrane | - | SAC1 | -
PI 4,5-P2 phosphatase (1-16:0, 2-18:1), ER membrane | H2O + 1-phosphatidyl-1D-myo-inositol 4,5-bisphosphate (1-16:0, 2-18:1) => 2 H+ + phosphate + 1-phosphatidyl-1D-myo-inositol 4-phosphate (1-16:0, 2-18:1) | endoplasmic reticulum membrane | - | INP54 | -
PI 4-P phosphatase (1-16:0, 2-18:1), ER membrane | H2O + 1-phosphatidyl-1D-myo-inositol 4-phosphate (1-16:0, 2-18:1) => 2 H+ + phosphate + 1-phosphatidyl-1D-myo-inositol (1-16:0, 2-18:1) | endoplasmic reticulum membrane | - | SAC1 | -
PI 4,5-P2 phosphatase (1-16:1, 2-18:1), ER membrane | H2O + 1-phosphatidyl-1D-myo-inositol 4,5-bisphosphate (1-16:1, 2-18:1) => 2 H+ + phosphate + 1-phosphatidyl-1D-myo-inositol 4-phosphate (1-16:1, 2-18:1) | endoplasmic reticulum membrane | - | INP54 | -
PI 4-P phosphatase (1-16:1, 2-18:1), ER membrane | H2O + 1-phosphatidyl-1D-myo-inositol 4-phosphate (1-16:1, 2-18:1) => 2 H+ + phosphate + 1-phosphatidyl-1D-myo-inositol (1-16:1, 2-18:1) | endoplasmic reticulum membrane | - | SAC1 | -
PI 4,5-P2 phosphatase (1-18:0, 2-18:1), ER membrane | H2O + 1-phosphatidyl-1D-myo-inositol 4,5-bisphosphate (1-18:0, 2-18:1) => 2 H+ + phosphate + 1-phosphatidyl-1D-myo-inositol 4-phosphate (1-18:0, 2-18:1) | endoplasmic reticulum membrane | - | INP54 | -
PI 4-P phosphatase (1-18:0, 2-18:1), ER membrane | H2O + 1-phosphatidyl-1D-myo-inositol 4-phosphate (1-18:0, 2-18:1) => 2 H+ + phosphate + 1-phosphatidyl-1D-myo-inositol (1-18:0, 2-18:1) | endoplasmic reticulum membrane | - | SAC1 | -
PI 4,5-P2 phosphatase (1-18:1, 2-18:1), ER membrane | H2O + 1-phosphatidyl-1D-myo-inositol 4,5-bisphosphate (1-18:1, 2-18:1) => 2 H+ + phosphate + 1-phosphatidyl-1D-myo-inositol 4-phosphate (1-18:1, 2-18:1) | endoplasmic reticulum membrane | - | INP54 | -
PI 4-P phosphatase (1-18:1, 2-18:1), ER membrane | H2O + 1-phosphatidyl-1D-myo-inositol 4-phosphate (1-18:1, 2-18:1) => 2 H+ + phosphate + 1-phosphatidyl-1D-myo-inositol (1-18:1, 2-18:1) | endoplasmic reticulum membrane | - | SAC1 | -

Subsystem: Inositol phosphate metabolism